iFS431 (IdunBurgos/Ruminiclostridium-cellullolyticum-model-final): Glutamate metabolism
Organism: Clostridium acetobutylicum ATCC 824
3 reactions and 5 genes.
The model file names no subsystems; reactions are grouped by the subsystem or pathway that their identifiers have in BiGG, VMH, KEGG or MetaCyc, so a group may be only a fragment of its pathway.

reaction | equation | compartment | EC | gene rule | PMID
glutamine synthetase | ATP + NH3 + L-Glutamate => ADP + H+ + Phosphate + L-Glutamine | cytoplasm | 6.3.1.2 | CAC2658 | -
glutamate synthase (NADPH) | H+ + NADPH + 2-Oxoglutarate + L-Glutamine => NADP + 2 L-Glutamate | cytoplasm | 1.4.1.13 | CAC0764 and CAC1674 and CAC1673 | -
glutamate dehydrogenase (NADP) | H2O + NADP + L-Glutamate <=> H+ + NADPH + 2-Oxoglutarate + NH3 | cytoplasm | 1.4.1.13, 1.4.1.3, 1.4.1.4 | CAC0737 | -

Genes: CAC2658, CAC0764, CAC1674, CAC1673, CAC0737